A KEGG organism pathway
Organism: Mycobacterium sp. MS1601 (Prokaryotes > Bacteria > Actinomycetota > Mycobacterium)
Derived from the reference map by orthology, which does not show that the pathway is active here.
Only part of this genome's gene assignments is listed here.

[Reaction sequence 1]
1. Cob(II)yrinate a,c diamide => Adenosyl cobyrinate a,c diamide. 2 ATP + 2 Cob(II)yrinate a,c diamide + [Reduced NADPH---hemoprotein reductase] <=> 2 Triphosphate + 2 Adenosyl cobyrinate a,c diamide + [Oxidized NADPH---hemoprotein reductase] (R12184, EC 2.5.1.17). Catalysed by cob(I)alamin adenosyltransferase: BVC93_02685, BVC93_19665; cob(I)alamin adenosyltransferase: BVC93_02720, BVC93_30080.
2. Adenosyl cobyrinate a,c diamide => Adenosyl cobyrinate hexaamide. Adenosyl cobyrinate a,c diamide + 4 L-Glutamine + 4 ATP + 4 H2O <=> Adenosyl cobyrinate hexaamide + 4 L-Glutamate + 4 Orthophosphate + 4 ADP (R05225, EC 6.3.5.10). Catalysed by adenosylcobyric acid synthase: BVC93_02750.
3. Adenosyl cobyrinate hexaamide => Adenosyl cobinamide. ATP + Adenosyl cobyrinate hexaamide + (R)-1-Aminopropan-2-ol <=> ADP + Orthophosphate + Adenosyl cobinamide (R07302, EC 6.3.1.10). Catalysed by adenosylcobinamide-phosphate synthase: BVC93_02740.
4. Adenosyl cobinamide => Adenosyl cobinamide phosphate. Adenosyl cobinamide + ATP <=> Adenosyl cobinamide phosphate + ADP (R05221, EC 2.7.1.156). Catalysed by adenosylcobinamide kinase / adenosylcobinamide-phosphate guanylyltransferase: BVC93_23070. Alternatively: Adenosyl cobinamide + GTP <=> Adenosyl cobinamide phosphate + GDP (R06558, EC 2.7.1.156). Catalysed by adenosylcobinamide kinase / adenosylcobinamide-phosphate guanylyltransferase: BVC93_23070.
- Alternative to steps 3-4: Adenosyl cobyrinate hexaamide => Adenosyl cobinamide phosphate. Adenosyl cobyrinate hexaamide + D-1-Aminopropan-2-ol O-phosphate + ATP <=> Adenosyl cobinamide phosphate + ADP + Orthophosphate (R06529, EC 6.3.1.10). Catalysed by adenosylcobinamide-phosphate synthase: BVC93_02740.
5. Adenosyl cobinamide phosphate => Adenosine-GDP-cobinamide. Adenosyl cobinamide phosphate + GTP <=> Adenosine-GDP-cobinamide + Diphosphate (R05222, EC 2.7.7.62). Catalysed by adenosylcobinamide kinase / adenosylcobinamide-phosphate guanylyltransferase: BVC93_23070.
6. New starting compound: Dimethylbenzimidazole => N1-(5-Phospho-alpha-D-ribosyl)-5,6-dimethylbenzimidazole. Nicotinate D-ribonucleotide + Dimethylbenzimidazole <=> Nicotinate + N1-(5-Phospho-alpha-D-ribosyl)-5,6-dimethylbenzimidazole + H+ (R04148, EC 2.4.2.21). Catalysed by nicotinate-nucleotide--dimethylbenzimidazole phosphoribosyltransferase: BVC93_02730, BVC93_23065.
7. N1-(5-Phospho-alpha-D-ribosyl)-5,6-dimethylbenzimidazole => alpha-Ribazole. N1-(5-Phospho-alpha-D-ribosyl)-5,6-dimethylbenzimidazole + H2O <=> alpha-Ribazole + Orthophosphate (R04594, EC 3.1.3.73). Catalysed by ribonuclease H / adenosylcobalamin/alpha-ribazole phosphatase: BVC93_22850.
8. Adenosine-GDP-cobinamide + alpha-Ribazole => Cobamide coenzyme. Cobamide coenzyme + GMP <=> Adenosine-GDP-cobinamide + alpha-Ribazole (R05223, EC 2.7.8.26). Catalysed by adenosylcobinamide-GDP ribazoletransferase: BVC93_23060.

[Reaction sequence 2]
1. L-Glutamyl-tRNA(Glu) => (S)-4-Amino-5-oxopentanoate. L-Glutamyl-tRNA(Glu) + NADPH + H+ <=> (S)-4-Amino-5-oxopentanoate + tRNA(Glu) + NADP+ (R04109, EC 1.2.1.70). Catalysed by glutamyl-tRNA reductase: BVC93_05585.
2. (S)-4-Amino-5-oxopentanoate => 5-Aminolevulinate. 5-Aminolevulinate <=> (S)-4-Amino-5-oxopentanoate (R02272, EC 5.4.3.8). Catalysed by glutamate-1-semialdehyde 2,1-aminomutase: BVC93_05505, BVC93_20090, BVC93_21460, BVC93_30610.
3. 5-Aminolevulinate => Porphobilinogen. 2 5-Aminolevulinate <=> Porphobilinogen + 2 H2O (R00036, EC 4.2.1.24). Catalysed by porphobilinogen synthase: BVC93_05570.
4. Porphobilinogen => Hydroxymethylbilane. 4 Porphobilinogen + H2O <=> Hydroxymethylbilane + 4 Ammonia (R00084, EC 2.5.1.61). Catalysed by hydroxymethylbilane synthase: BVC93_05580.
5. Hydroxymethylbilane => Uroporphyrinogen III. Hydroxymethylbilane <=> Uroporphyrinogen III + H2O (R03165, EC 4.2.1.75). Catalysed by uroporphyrinogen-III synthase: BVC93_15550; uroporphyrinogen III methyltransferase / synthase: BVC93_05575.
6. Uroporphyrinogen III => Coproporphyrinogen III. Uroporphyrinogen III <=> Coproporphyrinogen III + 4 CO2 (R03197, EC 4.1.1.37). Catalysed by uroporphyrinogen decarboxylase: BVC93_29510.
7. Coproporphyrinogen III => Coproporphyrin III. Coproporphyrinogen III + 3 Oxygen <=> Coproporphyrin III + 3 Hydrogen peroxide (R04178, EC 1.3.3.15). Catalysed by protoporphyrinogen/coproporphyrinogen III oxidase: BVC93_29505.
8. Coproporphyrin III => Fe-coproporphyrin III. Fe-coproporphyrin III + 2 H+ <=> Coproporphyrin III + Fe2+ (R11329, EC 4.99.1.9). Catalysed by protoporphyrin/coproporphyrin ferrochelatase: BVC93_28265.
9. Fe-coproporphyrin III => Heme. Fe-coproporphyrin III + 2 Hydrogen peroxide <=> Heme + 2 CO2 + 4 H2O (R11522, EC 1.3.98.5). Catalysed by hydrogen peroxide-dependent heme synthase: BVC93_29500.

[Reaction sequence 3]
1. L-Glutamyl-tRNA(Glu) => (S)-4-Amino-5-oxopentanoate. Reaction R04109 (BVC93_05585), as in step 1 of reaction sequence 2.
2. (S)-4-Amino-5-oxopentanoate => 5-Aminolevulinate. Reaction R02272 (BVC93_05505, BVC93_20090, BVC93_21460, BVC93_30610), as in step 2 of reaction sequence 2.
3. 5-Aminolevulinate => Porphobilinogen. Reaction R00036 (BVC93_05570), as in step 3 of reaction sequence 2.
4. Porphobilinogen => Hydroxymethylbilane. Reaction R00084 (BVC93_05580), as in step 4 of reaction sequence 2.
5. Hydroxymethylbilane => Uroporphyrinogen III. Reaction R03165 (BVC93_15550, BVC93_05575), as in step 5 of reaction sequence 2.
6. Uroporphyrinogen III => Precorrin 2. 2 S-Adenosyl-L-methionine + Uroporphyrinogen III <=> 2 S-Adenosyl-L-homocysteine + Precorrin 2 (R03194, EC 2.1.1.107). Catalysed by uroporphyrin-III C-methyltransferase / precorrin-2 dehydrogenase / sirohydrochlorin ferrochelatase: BVC93_02675, BVC93_30070; uroporphyrinogen III methyltransferase / synthase: BVC93_05575.
7. Precorrin 2 => Sirohydrochlorin. Precorrin 2 + NAD+ <=> Sirohydrochlorin + NADH + H+ (R03947, EC 1.3.1.76). Catalysed by uroporphyrin-III C-methyltransferase / precorrin-2 dehydrogenase / sirohydrochlorin ferrochelatase: BVC93_02675, BVC93_30070.
8. Sirohydrochlorin => Siroheme. Siroheme + 2 H+ <=> Fe2+ + Sirohydrochlorin (R02864, EC 4.99.1.4). Catalysed by uroporphyrin-III C-methyltransferase / precorrin-2 dehydrogenase / sirohydrochlorin ferrochelatase: BVC93_02675, BVC93_30070.

[Reaction sequence 4]
1. Uroporphyrinogen III => Precorrin 2. Reaction R03194 (BVC93_02675, BVC93_30070, BVC93_05575), as in step 6 of reaction sequence 3.
2. Precorrin 2 => Precorrin 3A. S-Adenosyl-L-methionine + Precorrin 2 <=> S-Adenosyl-L-homocysteine + Precorrin 3A + H+ (R03948, EC 2.1.1.130). Catalysed by precorrin-2 C20-methyltransferase / precorrin-3B C17-methyltransferase: BVC93_02610.
3. Precorrin 3A => Precorrin 3B. Precorrin 3A + Oxygen + NADH + H+ <=> Precorrin 3B + NAD+ + H2O (R05217, EC 1.14.13.83). Catalysed by precorrin-3B synthase: BVC93_02600, BVC93_24065.
4. Precorrin 3B => Precorrin 4. S-Adenosyl-L-methionine + Precorrin 3B <=> S-Adenosyl-L-homocysteine + Precorrin 4 (R05180, EC 2.1.1.131). Catalysed by precorrin-2 C20-methyltransferase / precorrin-3B C17-methyltransferase: BVC93_02610.
5. Precorrin 4 => Precorrin 5. S-Adenosyl-L-methionine + Precorrin 4 <=> S-Adenosyl-L-homocysteine + Precorrin 5 (R05181, EC 2.1.1.133). Catalysed by precorrin-4/cobalt-precorrin-4 C11-methyltransferase: BVC93_02615.
6. Precorrin 5 => Precorrin 6X. Precorrin 6X + Acetate + S-Adenosyl-L-homocysteine <=> Precorrin 5 + S-Adenosyl-L-methionine + H2O (R05219, EC 2.1.1.152). Catalysed by precorrin-6A synthase: BVC93_02755.
7. Precorrin 6X => Precorrin 6Y. Precorrin 6Y + NADP+ <=> Precorrin 6X + NADPH + H+ (R05150, EC 1.3.1.54). Catalysed by precorrin-6A/cobalt-precorrin-6A reductase: BVC93_02745.
8. Precorrin 6Y => Precorrin 8X. 2 S-Adenosyl-L-methionine + Precorrin 6Y <=> 2 S-Adenosyl-L-homocysteine + Precorrin 8X + CO2 (R05149, EC 2.1.1.132). Catalysed by precorrin-6B C5,15-methyltransferase / cobalt-precorrin-6B C5,C15-methyltransferase: BVC93_02710.
9. Precorrin 8X <=> Hydrogenobyrinate (R05177, EC 5.4.99.61). Catalysed by precorrin-8X/cobalt-precorrin-8 methylmutase: cobH (BVC93_02605).
10. Hydrogenobyrinate => Hydrogenobyrinate a,c diamide. Hydrogenobyrinate + 2 L-Glutamine + 2 ATP + 2 H2O <=> Hydrogenobyrinate a,c diamide + 2 Orthophosphate + 2 L-Glutamate + 2 ADP (R05224, EC 6.3.5.9). Catalysed by cobyrinic acid a,c-diamide synthase: BVC93_02725, BVC93_30075.
11. Hydrogenobyrinate a,c diamide => Cob(II)yrinate a,c diamide. Hydrogenobyrinate a,c diamide + Cobalt ion + ATP + H2O <=> Cob(II)yrinate a,c diamide + Orthophosphate + ADP + H+ (R05227, EC 6.6.1.2). Catalysed by cobaltochelatase CobN: BVC93_02760, BVC93_24090.

[Reaction sequence 5 (genes listed for only part of it)]
1. L-Glutamate => L-Glutamyl-tRNA(Glu). tRNA(Glu) + L-Glutamate + ATP <=> L-Glutamyl-tRNA(Glu) + Diphosphate + AMP (R05578, EC 6.1.1.17). Catalysed by glutamyl-tRNA synthetase: BVC93_00045, BVC93_10590.
2. L-Glutamyl-tRNA(Glu) => (S)-4-Amino-5-oxopentanoate. Reaction R04109 (BVC93_05585), as in step 1 of reaction sequence 2.
3. (S)-4-Amino-5-oxopentanoate => 5-Aminolevulinate. Reaction R02272 (BVC93_05505, BVC93_20090, BVC93_21460, BVC93_30610), as in step 2 of reaction sequence 2.
4. 5-Aminolevulinate => Porphobilinogen. Reaction R00036 (BVC93_05570), as in step 3 of reaction sequence 2.
5. Porphobilinogen => Hydroxymethylbilane. Reaction R00084 (BVC93_05580), as in step 4 of reaction sequence 2.
6. Hydroxymethylbilane => Uroporphyrinogen III. Reaction R03165 (BVC93_15550, BVC93_05575), as in step 5 of reaction sequence 2.
7. Uroporphyrinogen III => Coproporphyrinogen III. Reaction R03197 (BVC93_29510), as in step 6 of reaction sequence 2.
8. Coproporphyrinogen III => Protoporphyrinogen IX. Reaction R03220 or R06895.
9. Protoporphyrinogen IX => Protoporphyrin. Protoporphyrinogen IX + 3 Oxygen <=> Protoporphyrin + 3 Hydrogen peroxide (R03222, EC 1.3.3.4). Catalysed by protoporphyrinogen/coproporphyrinogen III oxidase: BVC93_29505. Alternatively: Protoporphyrinogen IX + 3 Quinone <=> Protoporphyrin + 3 Hydroquinone (R09489, EC 1.3.5.3). Catalysed by menaquinone-dependent protoporphyrinogen oxidase: BVC93_24960.
10. Protoporphyrin => Heme. Protoporphyrin + Fe2+ <=> Heme + 2 H+ (R00310, EC 4.98.1.1). Catalysed by protoporphyrin/coproporphyrin ferrochelatase: BVC93_28265.

[Reaction sequence 6 (genes listed for only part of it)]
1. Chorismate <=> Isochorismate. Reaction R01717.
2. Isochorismate => 2-Succinyl-5-enolpyruvyl-6-hydroxy-3-cyclohexene-1-carboxylate. Isochorismate + 2-Oxoglutarate <=> 2-Succinyl-5-enolpyruvyl-6-hydroxy-3-cyclohexene-1-carboxylate + CO2 (R08165, EC 2.2.1.9). Catalysed by 2-succinyl-5-enolpyruvyl-6-hydroxy-3-cyclohexene-1-carboxylate synthase: BVC93_05170.
3. 2-Succinyl-5-enolpyruvyl-6-hydroxy-3-cyclohexene-1-carboxylate => (1R,6R)-6-Hydroxy-2-succinylcyclohexa-2,4-diene-1-carboxylate. Reaction R08166.
4. (1R,6R)-6-Hydroxy-2-succinylcyclohexa-2,4-diene-1-carboxylate => 2-Succinylbenzoate. 2-Succinylbenzoate + H2O <=> (1R,6R)-6-Hydroxy-2-succinylcyclohexa-2,4-diene-1-carboxylate (R04031, EC 4.2.1.113). Catalysed by o-succinylbenzoate synthase: BVC93_05190, BVC93_13705.
5. 2-Succinylbenzoate => 2-Succinylbenzoyl-CoA. ATP + 2-Succinylbenzoate + CoA <=> AMP + Diphosphate + 2-Succinylbenzoyl-CoA (R04030, EC 6.2.1.26). Catalysed by o-succinylbenzoate---CoA ligase: BVC93_05330.
6. 2-Succinylbenzoyl-CoA => 1,4-Dihydroxy-2-naphthoyl-CoA. 2-Succinylbenzoyl-CoA <=> 1,4-Dihydroxy-2-naphthoyl-CoA + H2O (R07263, EC 4.1.3.36). Catalysed by naphthoate synthase: BVC93_05235.
7. 1,4-Dihydroxy-2-naphthoyl-CoA => 1,4-Dihydroxy-2-naphthoate. 1,4-Dihydroxy-2-naphthoyl-CoA + H2O <=> 1,4-Dihydroxy-2-naphthoate + CoA (R07262, EC 3.1.2.28). Catalysed by 1,4-dihydroxy-2-naphthoyl-CoA hydrolase: BVC93_26360.
8. 1,4-Dihydroxy-2-naphthoate + all-trans-Polyprenyl diphosphate => Demethylmenaquinol. all-trans-Polyprenyl diphosphate + 1,4-Dihydroxy-2-naphthoate <=> Demethylmenaquinol + Diphosphate + CO2 (R10757, EC 2.5.1.74). Catalysed by 1,4-dihydroxy-2-naphthoate polyprenyltransferase: BVC93_05445.
9. Demethylmenaquinol => Menaquinol. Demethylmenaquinol + S-Adenosyl-L-methionine <=> Menaquinol + S-Adenosyl-L-homocysteine (R09736, EC 2.1.1.163). Catalysed by demethylmenaquinone methyltransferase / 2-methoxy-6-polyprenyl-1,4-benzoquinol methylase: BVC93_05145.

[Reaction sequence 7 (genes listed for only part of it)]
1. GTP => 2,5-Diamino-6-(5-phospho-D-ribosylamino)pyrimidin-4(3H)-one. GTP + 4 H2O <=> Formate + 2,5-Diamino-6-(5-phospho-D-ribosylamino)pyrimidin-4(3H)-one + 2 Orthophosphate (R00425, EC 3.5.4.25). Catalysed by 3,4-dihydroxy 2-butanone 4-phosphate synthase / GTP cyclohydrolase II: BVC93_28560.
2. 2,5-Diamino-6-(5-phospho-D-ribosylamino)pyrimidin-4(3H)-one => Dihydroneopterin phosphate. Reaction R11072.
3. Dihydroneopterin phosphate => 7,8-Dihydroneopterin. Reaction R04621.
4. 7,8-Dihydroneopterin => 6-(Hydroxymethyl)-7,8-dihydropterin. 7,8-Dihydroneopterin <=> Glycolaldehyde + 6-(Hydroxymethyl)-7,8-dihydropterin (R03504, EC 4.1.2.25). Catalysed by 7,8-dihydroneopterin aldolase/epimerase/oxygenase: BVC93_09620.
5. 6-(Hydroxymethyl)-7,8-dihydropterin => 6-Hydroxymethyl-7,8-dihydropterin diphosphate. ATP + 6-(Hydroxymethyl)-7,8-dihydropterin <=> AMP + 6-Hydroxymethyl-7,8-dihydropterin diphosphate (R03503, EC 2.7.6.3). Catalysed by 2-amino-4-hydroxy-6-hydroxymethyldihydropteridine diphosphokinase: BVC93_09615.
6. From the product of step 4: 6-(Hydroxymethyl)-7,8-dihydropterin => Dihydropteroate. 6-(Hydroxymethyl)-7,8-dihydropterin + 4-Aminobenzoate <=> Dihydropteroate + H2O (R03066, EC 2.5.1.15). Catalysed by dihydropteroate synthase: BVC93_09625, BVC93_18485.
7. From the product of step 5: 6-Hydroxymethyl-7,8-dihydropterin diphosphate => Dihydropteroate. 6-Hydroxymethyl-7,8-dihydropterin diphosphate + 4-Aminobenzoate <=> Diphosphate + Dihydropteroate (R03067, EC 2.5.1.15). Catalysed by dihydropteroate synthase: BVC93_09625, BVC93_18485.
8. Dihydropteroate => Dihydrofolate. ATP + Dihydropteroate + L-Glutamate <=> ADP + Orthophosphate + Dihydrofolate (R02237, EC 6.3.2.12, 6.3.2.17). Catalysed by dihydrofolate synthase / folylpolyglutamate synthase: BVC93_20975.
9. Dihydrofolate <=> Tetrahydrofolate. Tetrahydrofolate + NAD+ <=> Dihydrofolate + NADH + H+ (R00936, EC 1.5.1.3). Catalysed by dihydrofolate reductase: BVC93_29875. Alternatively: Tetrahydrofolate + NADP+ <=> Dihydrofolate + NADPH + H+ (R00939, EC 1.5.1.3). Catalysed by dihydrofolate reductase: BVC93_29875.

[Reaction sequence 8 (genes listed for only part of it)]
1. L-Aspartate => Iminoaspartate. L-Aspartate + Oxygen <=> Iminoaspartate + Hydrogen peroxide (R00481, EC 1.4.3.16). Catalysed by L-aspartate oxidase: BVC93_27985. Alternatively: L-Aspartate + NAD+ <=> Iminoaspartate + NADH + H+ (R07410, EC 1.4.1.21). Catalysed by aspartate dehydrogenase: BVC93_11990. Alternatively: L-Aspartate + NADP+ <=> Iminoaspartate + NADPH + H+ (R07407, EC 1.4.1.21). Catalysed by aspartate dehydrogenase: BVC93_11990.
2. Iminoaspartate => Quinolinate. Reaction R04292.
3. Quinolinate => Nicotinate D-ribonucleotide. Nicotinate D-ribonucleotide + Diphosphate + CO2 <=> Quinolinate + 5-Phospho-alpha-D-ribose 1-diphosphate (R03348, EC 2.4.2.19). Catalysed by nicotinate-nucleotide pyrophosphorylase (carboxylating): BVC93_27980.
4. Nicotinate D-ribonucleotide => Deamino-NAD+. ATP + Nicotinate D-ribonucleotide <=> Diphosphate + Deamino-NAD+ (R03005, EC 2.7.7.18). Catalysed by nicotinate-nucleotide adenylyltransferase: BVC93_21085.
5. Deamino-NAD+ => NAD+. ATP + Deamino-NAD+ + L-Glutamine + H2O <=> AMP + Diphosphate + NAD+ + L-Glutamate (R00257, EC 6.3.5.1). Catalysed by NAD+ synthase (glutamine-hydrolysing): BVC93_21045.

[Reaction sequence 9 (genes listed for only part of it)]
1. GTP => (8S)-3',8-Cyclo-7,8-dihydroguanosine 5'-triphosphate. GTP + S-Adenosyl-L-methionine + Reduced acceptor <=> (8S)-3',8-Cyclo-7,8-dihydroguanosine 5'-triphosphate + 5'-Deoxyadenosine + L-Methionine + Acceptor (R09394, EC 4.1.99.22). Catalysed by GTP 3',8-cyclase: BVC93_07590, BVC93_27595.
2. (8S)-3',8-Cyclo-7,8-dihydroguanosine 5'-triphosphate => Precursor Z. (8S)-3',8-Cyclo-7,8-dihydroguanosine 5'-triphosphate + H2O <=> Precursor Z + Diphosphate (R11372, EC 4.6.1.17). Catalysed by cyclic pyranopterin monophosphate synthase: BVC93_07615.
3. Precursor Z => Molybdopterin. Precursor Z + 2 Thiocarboxy-[sulfur-carrier protein] <=> Molybdopterin + 2 Sulfur-carrier protein (R09395, EC 2.8.1.12). Catalysed by molybdopterin synthase catalytic subunit: BVC93_07605; MoaE-MoaD fusion protein: BVC93_27600.
4. Molybdopterin => Adenylated molybdopterin. Reaction R09726.
5. Adenylated molybdopterin => Molybdoenzyme molybdenum cofactor. Adenylated molybdopterin + Molybdate <=> Molybdoenzyme molybdenum cofactor + AMP + H2O (R09735, EC 2.10.1.1). Catalysed by molybdopterin molybdotransferase: BVC93_05955, BVC93_06365, BVC93_27620.

[Reaction sequence 10 (genes listed for only part of it)]
1. Tetrahydrofolate => 5,10-Methylenetetrahydrofolate. 5,10-Methylenetetrahydrofolate + Glycine + H2O <=> Tetrahydrofolate + L-Serine (R00945, EC 2.1.2.1). Catalysed by glycine hydroxymethyltransferase: BVC93_17795.
2. 5,10-Methylenetetrahydrofolate <=> 5,10-Methenyltetrahydrofolate. 5,10-Methylenetetrahydrofolate + NADP+ <=> 5,10-Methenyltetrahydrofolate + NADPH (R01220, EC 1.5.1.5). Catalysed by methylenetetrahydrofolate dehydrogenase (NADP+) / methenyltetrahydrofolate cyclohydrolase: BVC93_03075.
3. 5,10-Methenyltetrahydrofolate <=> 10-Formyltetrahydrofolate. 5,10-Methenyltetrahydrofolate + H2O <=> 10-Formyltetrahydrofolate + H+ (R01655, EC 3.5.4.9). Catalysed by methylenetetrahydrofolate dehydrogenase (NADP+) / methenyltetrahydrofolate cyclohydrolase: BVC93_03075.
4. 10-Formyltetrahydrofolate => Tetrahydrofolate. Reaction R00943.

[Further reactions]
- Cobalt-sirohydrochlorin => Cobalt-factor III. Cobalt-sirohydrochlorin + S-Adenosyl-L-methionine <=> Cobalt-factor III + S-Adenosyl-L-homocysteine (R05808, EC 2.1.1.151). Catalysed by precorrin-2 C20-methyltransferase / precorrin-3B C17-methyltransferase: BVC93_02610.
- Cobalt-precorrin 4 => Cobalt-precorrin 5A. Cobalt-precorrin 4 + S-Adenosyl-L-methionine <=> Cobalt-precorrin 5A + S-Adenosyl-L-homocysteine (R05810, EC 2.1.1.271). Catalysed by precorrin-4/cobalt-precorrin-4 C11-methyltransferase: BVC93_02615.
- Cobalt-precorrin 6 => Cobalt-dihydro-precorrin 6. Cobalt-precorrin 6 + NADH + H+ <=> Cobalt-dihydro-precorrin 6 + NAD+ (R05812, EC 1.3.1.106). Catalysed by precorrin-6A/cobalt-precorrin-6A reductase: BVC93_02745.
- Cobalt-dihydro-precorrin 6 => Cobalt-precorrin 7. Cobalt-dihydro-precorrin 6 + S-Adenosyl-L-methionine <=> Cobalt-precorrin 7 + S-Adenosyl-L-homocysteine + CO2 (R07774, EC 2.1.1.196). Catalysed by precorrin-6B C5,15-methyltransferase / cobalt-precorrin-6B C5,C15-methyltransferase: BVC93_02710.
- Cobalt-precorrin 7 => Cobalt-precorrin 8. Cobalt-precorrin 7 + S-Adenosyl-L-methionine <=> Cobalt-precorrin 8 + S-Adenosyl-L-homocysteine (R07775, EC 2.1.1.289). Catalysed by precorrin-6B C5,15-methyltransferase / cobalt-precorrin-6B C5,C15-methyltransferase: BVC93_02710.
- Cobalt-precorrin 8 <=> Cobyrinate (R05814, EC 5.4.99.60). Catalysed by precorrin-8X/cobalt-precorrin-8 methylmutase: cobH.
- Cobyrinate => Cob(II)yrinate a,c diamide. Cobyrinate + 2 L-Glutamine + 2 ATP + 2 H2O <=> Cob(II)yrinate a,c diamide + 2 L-Glutamate + 2 ADP + 2 Orthophosphate (R05815, EC 6.3.5.11). Catalysed by cobyrinic acid a,c-diamide synthase: BVC93_02725, BVC93_30075.
- 3-Ketoglutaryl-[acp] methyl ester => 3-Hydroxyglutaryl-[acp] methyl ester. 3-Ketoglutaryl-[acp] methyl ester + NADPH + H+ <=> 3-Hydroxyglutaryl-[acp] methyl ester + NADP+ (R10116, EC 1.1.1.100). Catalysed by 3-oxoacyl-[acyl-carrier protein] reductase: BVC93_02565, BVC93_08460, BVC93_08490, BVC93_09710, BVC93_13120, BVC93_21200.
- 3-Ketopimeloyl-[acp] methyl ester => 3-Hydroxypimeloyl-[acp] methyl ester. 3-Ketopimeloyl-[acp] methyl ester + NADPH + H+ <=> 3-Hydroxypimeloyl-[acp] methyl ester + NADP+ (R10120, EC 1.1.1.100). Catalysed by 3-oxoacyl-[acyl-carrier protein] reductase: BVC93_02565, BVC93_08460, BVC93_08490, BVC93_09710, BVC93_13120, BVC93_21200.
- D-Ribulose 5-phosphate => L-3,4-Dihydroxybutan-2-one 4-phosphate. D-Ribulose 5-phosphate <=> L-3,4-Dihydroxybutan-2-one 4-phosphate + Formate (R07281, EC 4.1.99.12). Catalysed by 3,4-dihydroxy 2-butanone 4-phosphate synthase / GTP cyclohydrolase II: BVC93_28560.
- 1-Deoxy-D-xylulose 5-phosphate + Iminoglycine + Thiocarboxy-[sulfur-carrier protein] => 2-[(2R,5Z)-2-Carboxy-4-methylthiazol-5(2H)-ylidene]ethyl phosphate. 1-Deoxy-D-xylulose 5-phosphate + Iminoglycine + Thiocarboxy-[sulfur-carrier protein] <=> 2-[(2R,5Z)-2-Carboxy-4-methylthiazol-5(2H)-ylidene]ethyl phosphate + Sulfur-carrier protein + 2 H2O (R10247, EC 2.8.1.10). Catalysed by thiazole synthase: thiG (BVC93_16945).
- 2-Methoxy-6-all-trans-polyprenyl-1,4-benzoquinol => 5-Methoxy-2-methyl-3-(all-trans-polyprenyl)benzene-1,4-diol. S-Adenosyl-L-methionine + 2-Methoxy-6-all-trans-polyprenyl-1,4-benzoquinol <=> S-Adenosyl-L-homocysteine + 5-Methoxy-2-methyl-3-(all-trans-polyprenyl)benzene-1,4-diol (R09737, EC 2.1.1.201). Catalysed by demethylmenaquinone methyltransferase / 2-methoxy-6-polyprenyl-1,4-benzoquinol methylase: BVC93_05145.
- D-Fructose 6-phosphate => D-Mannose 6-phosphate. D-Mannose 6-phosphate <=> D-Fructose 6-phosphate (R00772, EC 5.3.1.8). Catalysed by mannose-6-phosphate isomerase: BVC93_02260.
- D-Mannose 1-phosphate => GDP-mannose. GTP + D-Mannose 1-phosphate <=> Diphosphate + GDP-mannose (R00885, EC 2.7.7.13). Catalysed by mannose-1-phosphate guanylyltransferase: BVC93_02305.
- D-Glucose 1-phosphate => UDP-glucose. UTP + D-Glucose 1-phosphate <=> Diphosphate + UDP-glucose (R00289, EC 2.7.7.9). Catalysed by UTP--glucose-1-phosphate uridylyltransferase: BVC93_06370.
- UDP-glucose => UDP-glucuronate. UDP-glucose + H2O + 2 NAD+ <=> UDP-glucuronate + 2 NADH + 2 H+ (R00286, EC 1.1.1.22). Catalysed by UDPglucose 6-dehydrogenase: BVC93_04695, BVC93_16095.
- 2-Oxo-3-hydroxy-4-phosphobutanoate <=> O-Phospho-4-hydroxy-L-threonine. O-Phospho-4-hydroxy-L-threonine + 2-Oxoglutarate <=> 2-Oxo-3-hydroxy-4-phosphobutanoate + L-Glutamate (R05085, EC 2.6.1.52). Catalysed by phosphoserine aminotransferase: BVC93_07515.
- 3-Methyl-2-oxobutanoic acid => 2-Dehydropantoate. 5,10-Methylenetetrahydrofolate + 3-Methyl-2-oxobutanoic acid + H2O <=> Tetrahydrofolate + 2-Dehydropantoate (R01226, EC 2.1.2.11). Catalysed by 3-methyl-2-oxobutanoate hydroxymethyltransferase: BVC93_22945.
- L-Glutamine => Carbamoyl phosphate. 2 ATP + L-Glutamine + HCO3- + H2O <=> 2 ADP + Orthophosphate + L-Glutamate + Carbamoyl phosphate (R00575, EC 6.3.5.5). Catalysed by carbamoyl-phosphate synthase large subunit: carB (BVC93_28760); carbamoyl-phosphate synthase small subunit: BVC93_28765.
- (2S)-2-Phospholactate => (2S)-Lactyl-2-diphospho-5'-guanosine. (2S)-2-Phospholactate + GTP <=> (2S)-Lactyl-2-diphospho-5'-guanosine + Diphosphate (R09397, EC 2.7.7.68). Catalysed by 2-phospho-L-lactate/phosphoenolpyruvate guanylyltransferase: BVC93_21860, BVC93_30675.
- (2S)-Lactyl-2-diphospho-5'-guanosine + 7,8-Didemethyl-8-hydroxy-5-deazariboflavin => Coenzyme F420-0. 7,8-Didemethyl-8-hydroxy-5-deazariboflavin + (2S)-Lactyl-2-diphospho-5'-guanosine <=> Coenzyme F420-0 + GMP (R09398, EC 2.7.8.28). Catalysed by LPPG:FO 2-phospho-L-lactate transferase: BVC93_02290.
- 7,8-Diaminononanoate => Dethiobiotin. ATP + 7,8-Diaminononanoate + CO2 <=> ADP + Orthophosphate + Dethiobiotin (R03182, EC 6.3.3.3). Catalysed by dethiobiotin synthetase: BVC93_28030.
- L-Valine <=> 3-Methyl-2-oxobutanoic acid. L-Valine + 2-Oxoglutarate <=> 3-Methyl-2-oxobutanoic acid + L-Glutamate (R01214, EC 2.6.1.42). Catalysed by branched-chain amino acid aminotransferase: BVC93_20140, BVC93_23055.
- Dephospho-CoA => CoA. ATP + Dephospho-CoA <=> ADP + CoA (R00130, EC 2.7.1.24). Catalysed by dephospho-CoA kinase: coaE (BVC93_24545).
- 3-Aminopropanal => beta-Alanine. 3-Aminopropanal + NAD+ + H2O <=> beta-Alanine + NADH + H+ (R00904, EC 1.2.1.3). Catalysed by aldehyde dehydrogenase (NAD+): BVC93_08555, BVC93_12425, BVC93_15395, BVC93_26445, BVC93_32340.
- 8-Amino-7-(carboxyamino)nonanoate => Dethiobiotin. 8-Amino-7-(carboxyamino)nonanoate + ATP <=> Dethiobiotin + ADP + Orthophosphate (R12934, EC 6.3.3.3). Catalysed by dethiobiotin synthetase: BVC93_28030.
- IMP => N6-(1,2-Dicarboxyethyl)-AMP. GTP + IMP + L-Aspartate <=> GDP + Orthophosphate + N6-(1,2-Dicarboxyethyl)-AMP (R01135, EC 6.3.4.4). Catalysed by adenylosuccinate synthase: BVC93_16725.
- Chorismate => 4-Amino-4-deoxychorismate. Chorismate + L-Glutamine <=> 4-Amino-4-deoxychorismate + L-Glutamate (R01716, EC 2.6.1.85). Catalysed by para-aminobenzoate synthetase component II: BVC93_11925; para-aminobenzoate synthetase component I: BVC93_06125.
- 4-Amino-4-deoxychorismate => 4-Aminobenzoate. 4-Amino-4-deoxychorismate <=> 4-Aminobenzoate + Pyruvate (R05553, EC 4.1.3.38). Catalysed by 4-amino-4-deoxychorismate lyase: BVC93_08240.
- Phylloquinone => Phylloquinol. Phylloquinone + NADH + H+ <=> Phylloquinol + NAD+ (R03816, EC 1.6.5.2). Catalysed by NAD(P)H dehydrogenase (quinone): BVC93_15950.
- Heme => Heme O. Heme + H2O + trans,trans-Farnesyl diphosphate <=> Heme O + Diphosphate (R07411, EC 2.5.1.141). Catalysed by heme o synthase: BVC93_28420.
- Heme O => Heme A. Heme O + H2O + 2 Acceptor <=> Heme A + 2 Reduced acceptor (R07412, EC 1.17.99.9). Catalysed by heme a synthase: BVC93_28405.
- GTP => 7,8-Dihydroneopterin 3'-triphosphate. GTP + H2O <=> 7,8-Dihydroneopterin 3'-triphosphate + Formate (R00424, EC 3.5.4.16). Catalysed by GTP cyclohydrolase IA: BVC93_09630.
- Menaquinone => Menaquinol. Menaquinone + H+ + NADH <=> Menaquinol + NAD+ (R02964, EC 1.6.5.2). Catalysed by NAD(P)H dehydrogenase (quinone): BVC93_15950.
- NAD+ => NADP+. ATP + NAD+ <=> ADP + NADP+ (R00104, EC 2.7.1.23). Catalysed by NAD+ kinase: BVC93_25330.
- Dihydrofolate <=> Folate. Dihydrofolate + NAD+ <=> Folate + NADH + H+ (R02235, EC 1.5.1.3). Catalysed by dihydrofolate reductase: BVC93_29875.
- Folate => Tetrahydrofolate. Tetrahydrofolate + 2 NAD+ <=> Folate + 2 NADH + 2 H+ (R00937, EC 1.5.1.3). Catalysed by dihydrofolate reductase: BVC93_29875.
- Tetrahydrofolate <=> THF-L-glutamate. ATP + Tetrahydrofolate + L-Glutamate <=> ADP + Orthophosphate + THF-L-glutamate (R00942, EC 6.3.2.17). Catalysed by dihydrofolate synthase / folylpolyglutamate synthase: BVC93_20975.
- Folate => Tetrahydrofolate. Tetrahydrofolate + 2 NADP+ <=> Folate + 2 NADPH + 2 H+ (R00940, EC 1.5.1.3). Catalysed by dihydrofolate reductase: BVC93_29875.
- Dihydrofolate <=> Folate. Dihydrofolate + NADP+ <=> Folate + NADPH + H+ (R02236, EC 1.5.1.3). Catalysed by dihydrofolate reductase: BVC93_29875.
- Enzyme N6-(dihydrolipoyl)lysine <=> Enzyme N6-(lipoyl)lysine. Enzyme N6-(dihydrolipoyl)lysine + NAD+ <=> Enzyme N6-(lipoyl)lysine + NADH + H+ (R07618, EC 1.8.1.4). Catalysed by dihydrolipoyl dehydrogenase: BVC93_05820.
- Nicotinamide => Nicotinate. Nicotinamide + H2O <=> Nicotinate + Ammonia (R01268, EC 3.5.1.19). Catalysed by nicotinamidase/pyrazinamidase: BVC93_24230.
- Nicotinate => Nicotinate D-ribonucleotide. Nicotinate D-ribonucleotide + Diphosphate + ADP + Orthophosphate <=> Nicotinate + 5-Phospho-alpha-D-ribose 1-diphosphate + ATP + H2O + H+ (R01724, EC 6.3.4.21). Catalysed by nicotinate phosphoribosyltransferase: BVC93_19770.
- Cob(I)alamin => Cobamide coenzyme. ATP + Cob(I)alamin <=> Triphosphate + Cobamide coenzyme (R01492, EC 2.5.1.17). Catalysed by cob(I)alamin adenosyltransferase: BVC93_02685, BVC93_19665; cob(I)alamin adenosyltransferase: BVC93_02720, BVC93_30080.
- 7,8-Dihydrobiopterin => Tetrahydrobiopterin. Tetrahydrobiopterin + NADP+ <=> 7,8-Dihydrobiopterin + NADPH + H+ (R11765, EC 1.5.1.3). Catalysed by dihydrofolate reductase: BVC93_29875.
- THF-polyglutamate <=> THF-polyglutamate. ATP + THF-polyglutamate(n) + L-Glutamate <=> ADP + Orthophosphate + THF-polyglutamate(n+1) (R04241, EC 6.3.2.17). Catalysed by dihydrofolate synthase / folylpolyglutamate synthase: BVC93_20975.

Name of this pathway: Biosynthesis of cofactors - Mycobacterium sp. MS1601
KEGG pathway myw01240
Class: Pathway map

[Modules complete in this genome]
- Adenine ribonucleotide biosynthesis, IMP => ADP,ATP (M00049)
- Pantothenate biosynthesis, valine/L-aspartate => pantothenate (M00119)
- Coenzyme A biosynthesis, pantothenate => CoA (M00120)
- Cobalamin biosynthesis, cobyrinate a,c-diamide => cobalamin (M00122)
- Biotin biosynthesis, pimeloyl-ACP/CoA => biotin (M00123)
- Siroheme biosynthesis, glutamyl-tRNA => siroheme (M00846)
- Heme biosynthesis, bacteria, glutamyl-tRNA => coproporphyrin III => heme (M00926)
